Path2Models BMID000000141669: Isoquinoline alkaloid biosynthesis
Organism: Geobacillus thermoglucosidasius (strain C56-YS93)
3 reactions and 3 genes.
The model assigns no subsystems; reactions are grouped by the KEGG pathway of their KEGG reaction, so a group may be only a fragment of its pathway. Arrows are two-way because the pipeline did not curate directions.

1. 4-(2-Aminoethyl)-1,2-benzenediol:oxygen oxidoreductase(deaminating)(flavin-containing) (MNXR222_i), EC 1.4.3.21, 1.4.3.4, 1.4.3.6, 1.4.9.2
   H2O + dopamine + dioxygen <=> 3,4-dihydroxyphenylacetaldehyde + NH4(+) + hydrogen peroxide  (intracellular)
   Genes: Geoth_1527

2. L-Tyrosine:oxygen oxidoreductase (deaminating) (MNXR14134_i), EC 1.4.3.2
   H(+) + H2O + dioxygen + L-tyrosine zwitterion <=> H(+) + NH4(+) + 3-(4-hydroxyphenyl)pyruvate + hydrogen peroxide  (intracellular)
   Genes: Geoth_1472 or Geoth_1498

3. L-tyrosine:2-oxoglutarate aminotransferase (MNXR32524_i), EC 2.6.1.1, 2.6.1.5, 2.6.1.57, 2.6.1.9
   2-oxoglutarate + L-tyrosine zwitterion <=> 3-(4-hydroxyphenyl)pyruvate + L-glutamate  (intracellular)
   Genes: Geoth_1498 or Geoth_1472